One subsystem of Generated by homology with MetaCyc database (JunGeng/Microbiota-D3), a genome-scale metabolic model of Clostridiales bacterium: 4 reactions and 9 genes.

reaction | equation | compartment | EC | gene rule | PMID
carbamoyl phosphate synthase;carbamoyl-phosphate synthetase;carbamoyl phosphate synthetase;glutamine-dependent carbamoyl-phosphate synthase;carbamoyl-phosphate synthase (glutamine-hydrolysing) | 2 ATP + L-glutamine + hydrogencarbonate + H2O → 2 ADP + carbamoyl phosphate + L-glutamate + 2 H+ + phosphate | system | 6.3.5.5 | WP_008716388.1 or WP_008718276.1 or WP_008718277.1 | -
L-ornithine carbamoyltransferase;ornithine carbamoyltransferase, catabolic | carbamoyl phosphate + L-ornithine ⇌ L-citrulline + H+ + phosphate | system | 2.1.3.3 | WP_008717722.1 or WP_025482606.1 or WP_025482646.1 or WP_040380034.1 | -
arginosuccinate synthetase;argininosuccinate synthase | ATP + L-aspartate + L-citrulline → AMP + L-arginino-succinate + diphosphate + H+ | system | 6.3.4.5 | WP_008721409.1 | -
argininosuccinate lyase;argininosuccinase | L-arginino-succinate ⇌ L-arginine + fumarate | system | 4.3.2.1 | WP_008721382.1 | -

Genes: WP_008721409.1, WP_008721382.1, WP_008716388.1, WP_008718276.1, WP_008718277.1, WP_008717722.1, WP_025482606.1, WP_025482646.1, WP_040380034.1

Subsystem: L-arginine biosynthesis I (via L-ornithine)